Rhodopseudomonas_palustris_CGA009_SEED_model (yms-xjtu/gsmmv1): Fructose and mannose metabolism
Organism: Rhodopseudomonas palustris CGA009
3 reactions and 3 genes.
The model file names no subsystems; reactions are grouped by the subsystem or pathway that their identifiers have in BiGG, VMH, KEGG or MetaCyc, so a group may be only a fragment of its pathway.

reaction | equation | compartment | EC | gene rule | PMID
GTP:alpha-D-mannose-1-phosphate guanylyltransferase | GTP + D-Mannose1-phosphate <=> PPi + GDP-mannose | cytosol_0 | 2.7.7.13 | TX73_RS00395 or TX73_RS00395 | -
GDP mannose 4 6 hydro lyase GDP 4 dehydro 6 deoxy D mannose forming | GDP-mannose => H2O + GDP-4-dehydro-D-rhamnose | cytosol_0 | 4.2.1.47 | TX73_RS20165 | -
D-Fructose 2-phosphate phosphatase | H2O + beta-D-Fructose 2-phosphate <=> Phosphate + H+ + D-Fructose | cytosol_0 | 3.1.3.- | TX73_RS23840 | -